Pathway: Cysteine and methionine metabolism - Lactiplantibacillus plantarum ZJ316
KEGG pathway lpt00270
Organism: Lactiplantibacillus plantarum ZJ316 (Prokaryotes > Bacteria > Bacilli > Lactiplantibacillus)
The steps and any description are KEGG's general ones. This genome's genes are matched to them by orthology.
Class: Metabolism > Amino acid metabolism

[Methionine biosynthesis, aspartate => homoserine => methionine (module M00017, complete in this genome)]
Step 1: L-Aspartate => 4-Phospho-L-aspartate. ATP + L-Aspartate <=> ADP + 4-Phospho-L-aspartate (R00480, EC 2.7.2.4). Catalysed by aspartate kinase: thrA1 (zj316_1033), thrA2 (zj316_2287).
Step 2: 4-Phospho-L-aspartate => L-Aspartate 4-semialdehyde. L-Aspartate 4-semialdehyde + Orthophosphate + NADP+ <=> 4-Phospho-L-aspartate + NADPH + H+ (R02291, EC 1.2.1.11). Catalysed by aspartate-semialdehyde dehydrogenase: asd2 (zj316_2492).
Step 3: L-Aspartate 4-semialdehyde <=> L-Homoserine. L-Homoserine + NAD+ <=> L-Aspartate 4-semialdehyde + NADH + H+ (R01773, EC 1.1.1.3). Catalysed by homoserine dehydrogenase: hom2 (zj316_0716), hom1 (zj316_2463). Alternatively: L-Homoserine + NADP+ <=> L-Aspartate 4-semialdehyde + NADPH + H+ (R01775, EC 1.1.1.3). Catalysed by homoserine dehydrogenase: hom2, hom1.
Step 4: L-Homoserine <=> O-Succinyl-L-homoserine. Succinyl-CoA + L-Homoserine <=> CoA + O-Succinyl-L-homoserine (R01777, EC 2.3.1.46). Catalysed by homoserine O-succinyltransferase/O-acetyltransferase: metA (zj316_2465).
Step 5: O-Succinyl-L-homoserine => L-Cystathionine. O-Succinyl-L-homoserine + L-Cysteine <=> L-Cystathionine + Succinate (R03260, EC 2.5.1.48). Catalysed by cystathionine gamma-synthase: cgs (zj316_2536).
Step 6: From the product of step 3: L-Homoserine => O-Phospho-L-homoserine. ATP + L-Homoserine <=> ADP + O-Phospho-L-homoserine (R01771, EC 2.7.1.39). Catalysed by homoserine kinase: thrB (zj316_0717).
Step 7: O-Phospho-L-homoserine => L-Cystathionine. Reaction R13363. No gene is listed for this step.
Step 8: L-Cystathionine => L-Homocysteine. L-Cystathionine + H2O <=> L-Homocysteine + Ammonia + Pyruvate (R01286, EC 4.4.1.13). Catalysed by cysteine-S-conjugate beta-lyase: cblB (zj316_0455); cysteine-S-conjugate beta-lyase: cblA2 (zj316_2752), cblA1 (zj316_2639).
Step 9: L-Homocysteine => L-Methionine. 5-Methyltetrahydrofolate + L-Homocysteine <=> Tetrahydrofolate + L-Methionine (R00946, EC 2.1.1.13). Catalysed by methionine synthase / methylenetetrahydrofolate reductase (NADH): zj316_1425. Alternatively: 5-Methyltetrahydropteroyltri-L-glutamate + L-Homocysteine <=> Tetrahydropteroyltri-L-glutamate + L-Methionine (R04405, EC 2.1.1.14). Catalysed by 5-methyltetrahydropteroyltriglutamate--homocysteine methyltransferase: metE (zj316_1426).

[Cysteine biosynthesis, serine => cysteine (module M00021, complete in this genome)]
Step 1: L-Serine <=> O-Acetyl-L-serine. L-Serine + Acetyl-CoA <=> O-Acetyl-L-serine + CoA (R00586, EC 2.3.1.30). Catalysed by serine O-acetyltransferase: cysE (zj316_0454).
Step 2: O-Acetyl-L-serine + Hydrogen sulfide => L-Cysteine. O-Acetyl-L-serine + Hydrogen sulfide <=> L-Cysteine + Acetate (R00897, EC 2.5.1.47). Catalysed by cysteine synthase: cbs (zj316_0456).

[Cysteine biosynthesis, methionine => cysteine (module M00609, partly present)]
Step 1: L-Methionine => S-Adenosyl-L-methionine. Orthophosphate + Diphosphate + S-Adenosyl-L-methionine <=> ATP + L-Methionine + H2O (R00177, EC 2.5.1.6). Catalysed by S-adenosylmethionine synthetase: metK (zj316_1321).
Step 2: S-Adenosyl-L-methionine => S-Adenosyl-L-homocysteine. Reaction R10404. No gene is listed for this step.
Step 3: S-Adenosyl-L-homocysteine => S-Ribosyl-L-homocysteine. S-Adenosyl-L-homocysteine + H2O <=> S-Ribosyl-L-homocysteine + Adenine (R00194, EC 3.2.2.9). Catalysed by adenosylhomocysteine nucleosidase: mtn (zj316_2173).
Step 4: S-Ribosyl-L-homocysteine => L-Homocysteine. S-Ribosyl-L-homocysteine <=> (S)-4,5-Dihydroxypentane-2,3-dione + L-Homocysteine (R01291, EC 4.4.1.21). Catalysed by S-ribosylhomocysteine lyase: luxS (zj316_0834).
Step 5: L-Homocysteine => L-Cystathionine. Reaction R10305. No gene is listed for this step.
Step 6: L-Cystathionine <=> L-Cysteine. Reaction R01001. No gene is listed for this step.

[Further reactions]
5'-Methylthioadenosine => 5-Methylthio-D-ribose. 5'-Methylthioadenosine + H2O <=> Adenine + 5-Methylthio-D-ribose (R01401, EC 3.2.2.9). Catalysed by adenosylhomocysteine nucleosidase: mtn.
4-Methylthio-2-oxobutanoic acid <=> L-Methionine. L-Glutamine + 4-Methylthio-2-oxobutanoic acid <=> 2-Oxoglutaramate + L-Methionine (R12507, EC 2.6.1.117). Catalysed by L-glutamine---4-(methylsulfanyl)-2-oxobutanoate aminotransferase: dapC (zj316_0532).
Methanethiol => L-Methionine. O-Acetyl-L-homoserine + Methanethiol <=> L-Methionine + Acetate (R00651, EC 2.5.1.49). Catalysed by O-acetylhomoserine (thiol)-lyase: metY (zj316_2464).
L-Homocysteine => L-Methionine. S-Methyl-L-methionine + L-Homocysteine <=> 2 L-Methionine (R11063, EC 2.1.1.10). Catalysed by homocysteine S-methyltransferase: metH (zj316_1317).
L-Homoserine => O-Acetyl-L-homoserine. Acetyl-CoA + L-Homoserine <=> CoA + O-Acetyl-L-homoserine (R01776, EC 2.3.1.31). Catalysed by homoserine O-succinyltransferase/O-acetyltransferase: metA.
O-Acetyl-L-homoserine => L-Homocysteine. O-Acetyl-L-homoserine + Hydrogen sulfide <=> L-Homocysteine + Acetate (R01287, EC 2.5.1.49). Catalysed by O-acetylhomoserine (thiol)-lyase: metY.
O-Acetyl-L-homoserine => L-Homocysteine. O-Acetyl-L-homoserine + Thiosulfate + Thioredoxin + H+ <=> L-Homocysteine + Sulfite + Thioredoxin disulfide + Acetate (R02026). Catalysed by cystathionine gamma-synthase: cgs; O-acetylhomoserine (thiol)-lyase: metY.
O-Acetyl-L-homoserine => L-Cystathionine. O-Acetyl-L-homoserine + L-Cysteine <=> L-Cystathionine + Acetate (R03217, EC 2.5.1.48). Catalysed by cystathionine gamma-synthase: cgs.
O-Succinyl-L-homoserine => 2-Oxobutanoate. O-Succinyl-L-homoserine + H2O <=> 2-Oxobutanoate + Succinate + Ammonia (R00999, EC 2.5.1.48). Catalysed by cystathionine gamma-synthase: cgs.
2-Oxobutanoate <=> (S)-2-Aminobutanoate. (S)-2-Aminobutanoate + 2-Oxoglutarate <=> 2-Oxobutanoate + L-Glutamate (R10991, EC 2.6.1.42). Catalysed by branched-chain amino acid aminotransferase: bcaT (zj316_2354).
(S)-2-Aminobutanoate => gamma-L-Glutamyl-L-2-aminobutyrate. ATP + L-Glutamate + (S)-2-Aminobutanoate <=> ADP + Orthophosphate + gamma-L-Glutamyl-L-2-aminobutyrate (R10993, EC 6.3.2.2). Catalysed by glutamate---cysteine ligase: gshA (zj316_2301), gshAB (zj316_2312).
O-Succinyl-L-homoserine => L-Homocysteine. O-Succinyl-L-homoserine + Hydrogen sulfide <=> L-Homocysteine + Succinate (R01288, EC 2.5.1.48). Catalysed by cystathionine gamma-synthase: cgs.
L-Cysteine <=> Pyruvate. L-Cysteine + H2O <=> Hydrogen sulfide + Pyruvate + Ammonia (R00782, EC 4.4.1.13). Catalysed by cysteine-S-conjugate beta-lyase: cblB; cysteine-S-conjugate beta-lyase: cblA2, cblA1.
Mercaptopyruvate => 3-Mercaptolactate. 3-Mercaptolactate + NAD+ <=> Mercaptopyruvate + NADH + H+ (R03104, EC 1.1.1.27). Catalysed by L-lactate dehydrogenase: ldh2 (zj316_1133), hicD1 (zj316_0541), ldh1 (zj316_0683), hicD2 (zj316_1273), hicD3 (zj316_2322).
L-Cystine => Thiocysteine. L-Cystine + H2O <=> Pyruvate + Ammonia + Thiocysteine (R02408, EC 4.4.1.13). Catalysed by cysteine-S-conjugate beta-lyase: cblB; cysteine-S-conjugate beta-lyase: cblA2, cblA1.
L-Serine => Dehydroalanine. L-Serine <=> Dehydroalanine + H2O (R00590, EC 4.3.1.17). Catalysed by L-serine dehydratase: sdaAB (zj316_0650), sdhA (zj316_0651).
O-Phospho-L-serine <=> 3-Phosphonooxypyruvate. O-Phospho-L-serine + 2-Oxoglutarate <=> 3-Phosphonooxypyruvate + L-Glutamate (R04173, EC 2.6.1.52). Catalysed by phosphoserine aminotransferase: serC (zj316_0408).
3-Phosphonooxypyruvate <=> 3-Phospho-D-glycerate. 3-Phospho-D-glycerate + NAD+ <=> 3-Phosphonooxypyruvate + NADH + H+ (R01513, EC 1.1.1.95). Catalysed by D-3-phosphoglycerate dehydrogenase / 2-oxoglutarate reductase: zj316_1026, serA (zj316_0407).
O-Phospho-L-serine => L-Cysteine. O-Phospho-L-serine + Hydrogen sulfide <=> L-Cysteine + Orthophosphate (R07274, EC 2.5.1.47). Catalysed by cysteine synthase: cbs.
L-Methionine S-oxide => L-Methionine. L-Methionine + Thioredoxin disulfide + H2O <=> L-Methionine S-oxide + Thioredoxin (R02025, EC 1.8.4.14). Catalysed by L-methionine (R)-S-oxide reductase: zj316_2306.

[Modules complete in this genome]
Cysteine biosynthesis, serine => cysteine (M00021)
Methionine biosynthesis, aspartate => homoserine => methionine (M00017)
